1055532.3 (emmamglass/PATHGENN): genome-scale metabolic model of Helicobacter pylori Aklavik86
File 1055532.3.sbml in the GitHub repository emmamglass/PATHGENN.

The model has 762 reactions, 847 metabolites and 438 genes. Metabolites by compartment: cytosol 809, extracellular 38.
The model file names no subsystems; reactions are grouped by the subsystem or pathway that their identifiers have in BiGG, VMH, KEGG or MetaCyc, so a group may be only a fragment of its pathway.

Subsystems (reactions, genes):
- Reactions with no subsystem: 80, 59
- Purine metabolism: 64, 40
- Exchange and demand reactions: 44, 0
- Pyrimidine metabolism: 42, 34
- Fatty acid biosynthesis: 40, 11
- Transport: 35, 0
- Glycine, serine and threonine metabolism: 19, 17
- Phenylalanine, tyrosine and tryptophan biosynthesis: 19, 21
- Ubiquinone and other terpenoid-quinone biosynthesis: 19, 13
- Cysteine and methionine metabolism: 19, 23
- Lipopolysaccharide biosynthesis: 19, 17
- Arginine and proline metabolism: 17, 13
- Folate biosynthesis: 16, 14
- Glycolysis / Gluconeogenesis: 16, 21
- Amino sugar and nucleotide sugar metabolism: 16, 13
- Glycerophospholipid metabolism: 15, 11
- Alanine, aspartate and glutamate metabolism: 14, 14
- Porphyrin and chlorophyll metabolism: 14, 15
- Pentose phosphate pathway: 14, 14
- Lysine biosynthesis: 10, 11
- Pantothenate and CoA biosynthesis: 10, 7
- Terpenoid backbone biosynthesis: 10, 9
- Nicotinate and nicotinamide metabolism: 10, 11
- Glutathione metabolism: 9, 5
- Riboflavin metabolism: 8, 6
- Valine, leucine and isoleucine degradation: 7, 2
- Citrate cycle (TCA cycle): 7, 8
- Fructose and mannose metabolism: 7, 7
- Thiamine metabolism: 7, 5
- Biotin metabolism: 6, 5
- Propanoate metabolism: 6, 9
- Pyruvate metabolism: 6, 7
- Selenocompound metabolism: 6, 13
- Glyoxylate and dicarboxylate metabolism: 6, 11
- Peptidoglycan biosynthesis: 6, 7
- Phenylalanine metabolism: 6, 6
- Aminobenzoate degradation: 5, 4
- Methane metabolism: 5, 6
- Valine, leucine and isoleucine biosynthesis: 5, 1
- Drug metabolism - other enzymes: 4, 4
- One carbon pool by folate: 4, 4
- Nitrogen metabolism: 4, 7
- Vitamin B6 metabolism: 4, 4
- D-Glutamine and D-glutamate metabolism: 3, 3
- Monoterpenoid biosynthesis: 3, 1
- Glycerolipid metabolism: 3, 4
- Ether lipid metabolism: 3, 3
- Taurine and hypotaurine metabolism: 3, 3
- Drug metabolism - cytochrome P450: 3, 1
- Nitrotoluene degradation: 3, 1
- Lysine degradation: 3, 0
- Sulfur metabolism: 2, 1
- D-Alanine metabolism: 2, 2
- Aminoacyl-tRNA biosynthesis: 2, 3
- Phenylpropanoid biosynthesis: 2, 1
- Starch and sucrose metabolism: 2, 2
- Streptomycin biosynthesis: 2, 2
- Tryptophan metabolism: 2, 3
- beta-Alanine metabolism: 2, 3
- Carbon fixation in photosynthetic organisms: 2, 2
- Fatty Acid Degradation: 2, 2
- Chloroalkane and chloroalkene degradation: 2, 2
- Naphthalene degradation: 2, 1
- Tyrosine metabolism: 2, 1
- S-methyl-5'-thioadenosine degradation III: 1, 1
- beta-alanine biosynthesis II: 1, 2
- superpathway of seleno-compound metabolism: 1, 1
- Synthesis and degradation of ketone bodies: 1, 3
- Limonene and pinene degradation: 1, 1
- superpathway of (Kdo)2-lipid A biosynthesis: 1, 1
- benzoyl-CoA degradation I (aerobic): 1, 1
- Pentose and glucuronate interconversions: 1, 1
- Biosynthesis of unsaturated fatty acids: 1, 2
- Benzoate degradation: 1, 2
- Xylene degradation: 1, 2
- Cyanoamino acid metabolism: 1, 1
- cyanate degradation: 1, 2
- Inositol phosphate metabolism: 1, 1
- molybdenum cofactor biosynthesis: 1, 1
- Kdo transfer to lipid IVA III (Chlamydia): 1, 3
- Sphingolipid metabolism: 1, 1
- Steroid hormone biosynthesis: 1, 1
- Fatty acid elongation: 1, 1
- Styrene degradation: 1, 1
- Metabolism of xenobiotics by cytochrome P450: 1, 1
- Retinol metabolism: 1, 1
- Galactose metabolism: 1, 1
- Glycosphingolipid biosynthesis - ganglio series: 1, 1
- Biosynthesis of ansamycins: 1, 1
- enterobacterial common antigen biosynthesis: 1, 1
- L-lysine fermentation to acetate and butanoate: 1, 0
- anaerobic aromatic compound degradation (Thauera aromatica): 1, 0
- iron reduction and absorption: 1, 0
- Toluene degradation: 1, 0
- vanillin biosynthesis I: 1, 0
- C4 photosynthetic carbon assimilation cycle, NAD-ME type: 1, 0

Biomass reaction Biomass Reaction: 0.4 Protein biosynthesis + 0.15 RNA transcription + 0.05 DNA replication + 0.05 Lipid + 0.2 Cofactor Pool + 20 H2O + 20 ATP => Biomass + 20 ADP + 20 Phosphate